A KEGG organism pathway
Organism: Ruoffia tabacinasalis (Prokaryotes > Bacteria > Bacilli > Ruoffia)
Projected from a reference pathway through KEGG orthologs, so not all of it need apply to this organism.
Only part of this genome's gene assignments is listed here.

[Reaction sequence 1]
(1) Pyruvate => (S)-2-Acetolactate. (S)-2-Acetolactate + CO2 <=> 2 Pyruvate (R00226, EC 2.2.1.6). Catalysed by acetolactate synthase I/II/III large subunit: ilvB (VQP54_08035); acetolactate synthase I/III small subunit: ilvN (VQP54_08040).
(2) (S)-2-Acetolactate <=> 3-Hydroxy-3-methyl-2-oxobutanoic acid (R05071, EC 1.1.1.86). Catalysed by ketol-acid reductoisomerase: ilvC (VQP54_08045).
(3) 3-Hydroxy-3-methyl-2-oxobutanoic acid => (R)-2,3-Dihydroxy-3-methylbutanoate. (R)-2,3-Dihydroxy-3-methylbutanoate + NADP+ <=> 3-Hydroxy-3-methyl-2-oxobutanoic acid + NADPH + H+ (R04440, EC 1.1.1.86). Catalysed by ketol-acid reductoisomerase: ilvC.
Alternative to steps 2-3: (S)-2-Acetolactate => (R)-2,3-Dihydroxy-3-methylbutanoate. (R)-2,3-Dihydroxy-3-methylbutanoate + NADP+ <=> (S)-2-Acetolactate + NADPH + H+ (R04439, EC 1.1.1.86). Catalysed by ketol-acid reductoisomerase: ilvC.
(4) (R)-2,3-Dihydroxy-3-methylbutanoate => 3-Methyl-2-oxobutanoic acid. (R)-2,3-Dihydroxy-3-methylbutanoate <=> 3-Methyl-2-oxobutanoic acid + H2O (R04441, EC 4.2.1.9). Catalysed by dihydroxy-acid dehydratase: ilvD (VQP54_08030).
(5) 3-Methyl-2-oxobutanoic acid <=> L-Valine. L-Valine + 2-Oxoglutarate <=> 3-Methyl-2-oxobutanoic acid + L-Glutamate (R01214, EC 2.6.1.42). Catalysed by branched-chain amino acid aminotransferase: VQP54_04070.
(6) New starting compound: 2-Oxobutanoate => (S)-2-Aceto-2-hydroxybutanoate. Pyruvate + 2-Oxobutanoate <=> (S)-2-Aceto-2-hydroxybutanoate + CO2 (R08648, EC 2.2.1.6). Catalysed by acetolactate synthase I/II/III large subunit: ilvB; acetolactate synthase I/III small subunit: ilvN.
(7) (S)-2-Aceto-2-hydroxybutanoate <=> (R)-3-Hydroxy-3-methyl-2-oxopentanoate (R05069, EC 1.1.1.86). Catalysed by ketol-acid reductoisomerase: ilvC.
(8) (R)-3-Hydroxy-3-methyl-2-oxopentanoate => (R)-2,3-Dihydroxy-3-methylpentanoate. (R)-2,3-Dihydroxy-3-methylpentanoate + NADP+ <=> (R)-3-Hydroxy-3-methyl-2-oxopentanoate + NADPH + H+ (R05068, EC 1.1.1.86). Catalysed by ketol-acid reductoisomerase: ilvC.
(9) (R)-2,3-Dihydroxy-3-methylpentanoate => (S)-3-Methyl-2-oxopentanoic acid. (R)-2,3-Dihydroxy-3-methylpentanoate <=> (S)-3-Methyl-2-oxopentanoic acid + H2O (R05070, EC 4.2.1.9). Catalysed by dihydroxy-acid dehydratase: ilvD.
(10) (S)-3-Methyl-2-oxopentanoic acid <=> L-Isoleucine. L-Isoleucine + 2-Oxoglutarate <=> (S)-3-Methyl-2-oxopentanoic acid + L-Glutamate (R02199, EC 2.6.1.42). Catalysed by branched-chain amino acid aminotransferase: VQP54_04070.

[Reaction sequence 2 (genes listed for only part of it)]
(1) L-Aspartate => 4-Phospho-L-aspartate. ATP + L-Aspartate <=> ADP + 4-Phospho-L-aspartate (R00480, EC 2.7.2.4). Catalysed by aspartate kinase: VQP54_03905.
(2) 4-Phospho-L-aspartate => L-Aspartate 4-semialdehyde. Reaction R02291.
(3) L-Aspartate 4-semialdehyde => (2S,4S)-4-Hydroxy-2,3,4,5-tetrahydrodipicolinate. L-Aspartate 4-semialdehyde + Pyruvate <=> (2S,4S)-4-Hydroxy-2,3,4,5-tetrahydrodipicolinate + H2O (R10147, EC 4.3.3.7). Catalysed by 4-hydroxy-tetrahydrodipicolinate synthase: dapA (VQP54_02250).
(4) (2S,4S)-4-Hydroxy-2,3,4,5-tetrahydrodipicolinate => 2,3,4,5-Tetrahydrodipicolinate. 2,3,4,5-Tetrahydrodipicolinate + NAD+ + H2O <=> (2S,4S)-4-Hydroxy-2,3,4,5-tetrahydrodipicolinate + NADH + H+ (R04198, EC 1.17.1.8). Catalysed by 4-hydroxy-tetrahydrodipicolinate reductase: dapB (VQP54_02245). Alternatively: 2,3,4,5-Tetrahydrodipicolinate + NADP+ + H2O <=> (2S,4S)-4-Hydroxy-2,3,4,5-tetrahydrodipicolinate + NADPH + H+ (R04199, EC 1.17.1.8). Catalysed by 4-hydroxy-tetrahydrodipicolinate reductase: dapB.
(5) 2,3,4,5-Tetrahydrodipicolinate => LL-2,6-Diaminoheptanedioate. LL-2,6-Diaminoheptanedioate + 2-Oxoglutarate <=> 2,3,4,5-Tetrahydrodipicolinate + L-Glutamate + H2O (R07613, EC 2.6.1.83). Catalysed by LL-diaminopimelate aminotransferase: VQP54_05765.
(6) LL-2,6-Diaminoheptanedioate <=> meso-2,6-Diaminoheptanedioate (R02735, EC 5.1.1.7). Catalysed by diaminopimelate epimerase: dapF (VQP54_05760).
(7) meso-2,6-Diaminoheptanedioate => L-Lysine. meso-2,6-Diaminoheptanedioate <=> L-Lysine + CO2 (R00451, EC 4.1.1.20). Catalysed by diaminopimelate decarboxylase: lysA (VQP54_02255).

[Reaction sequence 3]
(1) L-Serine => O-Acetyl-L-serine. L-Serine + Acetyl-CoA <=> O-Acetyl-L-serine + CoA (R00586, EC 2.3.1.30). Catalysed by serine O-acetyltransferase: epsC (VQP54_07595).
(2) O-Acetyl-L-serine + Hydrogen sulfide => L-Cysteine. O-Acetyl-L-serine + Hydrogen sulfide <=> L-Cysteine + Acetate (R00897, EC 2.5.1.47). Catalysed by cysteine synthase: cysK (VQP54_07590).

[Reaction sequence 4 (genes listed for only part of it)]
(1) L-Glutamate => L-Glutamyl 5-phosphate. ATP + L-Glutamate <=> ADP + L-Glutamyl 5-phosphate (R00239, EC 2.7.2.11). Catalysed by glutamate 5-kinase: proB (VQP54_03925).
(2) L-Glutamyl 5-phosphate => L-Glutamate 5-semialdehyde. Reaction R03313.
(3) L-Glutamate 5-semialdehyde => (S)-1-Pyrroline-5-carboxylate. L-Glutamate 5-semialdehyde <=> (S)-1-Pyrroline-5-carboxylate + H2O (R03314). Non-enzymatic.
(4) (S)-1-Pyrroline-5-carboxylate => L-Proline. L-Proline + NADP+ <=> (S)-1-Pyrroline-5-carboxylate + NADPH + H+ (R01251, EC 1.5.1.2). Catalysed by pyrroline-5-carboxylate reductase: proC (VQP54_01665).

[Reaction sequence 5 (genes listed for only part of it)]
(1) Phosphoenolpyruvate + D-Erythrose 4-phosphate => 2-Dehydro-3-deoxy-D-arabino-heptonate 7-phosphate. Phosphoenolpyruvate + D-Erythrose 4-phosphate + H2O <=> 2-Dehydro-3-deoxy-D-arabino-heptonate 7-phosphate + Orthophosphate (R01826, EC 2.5.1.54). Catalysed by 3-deoxy-7-phosphoheptulonate synthase: aroF (VQP54_01395).
(2) 2-Dehydro-3-deoxy-D-arabino-heptonate 7-phosphate => 3-Dehydroquinate. 2-Dehydro-3-deoxy-D-arabino-heptonate 7-phosphate <=> 3-Dehydroquinate + Orthophosphate (R03083, EC 4.2.3.4). Catalysed by 3-dehydroquinate synthase: aroB (VQP54_01390).
(3) 3-Dehydroquinate => 3-Dehydroshikimate. 3-Dehydroquinate <=> 3-Dehydroshikimate + H2O (R03084, EC 4.2.1.10). Catalysed by 3-dehydroquinate dehydratase I: aroD (VQP54_05575).
(4) 3-Dehydroshikimate => Shikimate. Reaction R02413.
(5) Shikimate => Shikimate 3-phosphate. Reaction R02412.
(6) Shikimate 3-phosphate => 5-O-(1-Carboxyvinyl)-3-phosphoshikimate. Phosphoenolpyruvate + Shikimate 3-phosphate <=> Orthophosphate + 5-O-(1-Carboxyvinyl)-3-phosphoshikimate (R03460, EC 2.5.1.19). Catalysed by 3-phosphoshikimate 1-carboxyvinyltransferase: aroA (VQP54_01375).
(7) 5-O-(1-Carboxyvinyl)-3-phosphoshikimate => Chorismate. 5-O-(1-Carboxyvinyl)-3-phosphoshikimate <=> Chorismate + Orthophosphate (R01714, EC 4.2.3.5). Catalysed by chorismate synthase: aroC (VQP54_01380).

[Reaction sequence 6 (genes listed for only part of it)]
(1) Glycerone phosphate <=> D-Glyceraldehyde 3-phosphate. D-Glyceraldehyde 3-phosphate <=> Glycerone phosphate (R01015, EC 5.3.1.1). Catalysed by triosephosphate isomerase (TIM): tpiA (VQP54_11405).
(2) D-Glyceraldehyde 3-phosphate <=> 3-Phospho-D-glyceroyl phosphate. D-Glyceraldehyde 3-phosphate + Orthophosphate + NAD+ <=> 3-Phospho-D-glyceroyl phosphate + NADH + H+ (R01061, EC 1.2.1.12). Catalysed by glyceraldehyde 3-phosphate dehydrogenase (phosphorylating): gap (VQP54_11395).
(3) 3-Phospho-D-glyceroyl phosphate <=> 3-Phospho-D-glycerate. Reaction R01512.
(4) 3-Phospho-D-glycerate <=> 2-Phospho-D-glycerate. 2-Phospho-D-glycerate <=> 3-Phospho-D-glycerate (R01518, EC 5.4.2.12). Catalysed by 2,3-bisphosphoglycerate-independent phosphoglycerate mutase: gpmI (VQP54_11410).
(5) 2-Phospho-D-glycerate <=> Phosphoenolpyruvate. 2-Phospho-D-glycerate <=> Phosphoenolpyruvate + H2O (R00658, EC 4.2.1.11). Catalysed by enolase 1/2/3: eno (VQP54_11415).
(6) Phosphoenolpyruvate => Pyruvate. Reaction R00200.

[Reaction sequence 7 (genes listed for only part of it)]
(1) D-Fructose 6-phosphate + D-Glyceraldehyde 3-phosphate <=> D-Erythrose 4-phosphate + D-Xylulose 5-phosphate (R01067, EC 2.2.1.1). Catalysed by transketolase: tkt (VQP54_08375).
(2) D-Erythrose 4-phosphate + D-Fructose 6-phosphate <=> Sedoheptulose 7-phosphate + D-Glyceraldehyde 3-phosphate. Reaction R08575.
(3) Sedoheptulose 7-phosphate + D-Glyceraldehyde 3-phosphate <=> D-Ribose 5-phosphate + D-Xylulose 5-phosphate (R01641, EC 2.2.1.1). Catalysed by transketolase: tkt.
(4) D-Xylulose 5-phosphate <=> D-Ribulose 5-phosphate. D-Ribulose 5-phosphate <=> D-Xylulose 5-phosphate (R01529, EC 5.1.3.1). Catalysed by ribulose-phosphate 3-epimerase: rpe (VQP54_02115).
(5) D-Ribulose 5-phosphate <=> D-Ribose 5-phosphate. D-Ribose 5-phosphate <=> D-Ribulose 5-phosphate (R01056, EC 5.3.1.6). Catalysed by ribose 5-phosphate isomerase A: rpiA (VQP54_04265).

[Reaction sequence 8 (genes listed for only part of it)]
(1) L-Aspartate => 4-Phospho-L-aspartate. Reaction R00480 (VQP54_03905), as in step 1 of reaction sequence 2.
(2) 4-Phospho-L-aspartate => L-Aspartate 4-semialdehyde. Reaction R02291.
(3) L-Aspartate 4-semialdehyde => L-Homoserine. Reaction R01773 or R01775.
(4) L-Homoserine => O-Phospho-L-homoserine. ATP + L-Homoserine <=> ADP + O-Phospho-L-homoserine (R01771, EC 2.7.1.39). Catalysed by homoserine kinase: thrB (VQP54_03895).
(5) O-Phospho-L-homoserine => L-Threonine. O-Phospho-L-homoserine + H2O <=> L-Threonine + Orthophosphate (R01466, EC 4.2.3.1). Catalysed by threonine synthase: thrC (VQP54_04490).

[Reaction sequence 9 (genes listed for only part of it)]
(1) Pyruvate => (R)-2-Methylmalate. Reaction R07399.
(2) (R)-2-Methylmalate => 2-Methylmaleate. (R)-2-Methylmalate <=> 2-Methylmaleate + H2O (R03896, EC 4.2.1.35). Catalysed by 3-isopropylmalate/(R)-2-methylmalate dehydratase large subunit: leuC (VQP54_08075); 3-isopropylmalate/(R)-2-methylmalate dehydratase small subunit: leuD (VQP54_08080).
(3) 2-Methylmaleate => D-erythro-3-Methylmalate. 2-Methylmaleate + H2O <=> D-erythro-3-Methylmalate (R03898, EC 4.2.1.35). Catalysed by 3-isopropylmalate/(R)-2-methylmalate dehydratase large subunit: leuC; 3-isopropylmalate/(R)-2-methylmalate dehydratase small subunit: leuD.
(4) D-erythro-3-Methylmalate => 2-Oxobutanoate. 2-Oxobutanoate + CO2 + NADH + H+ <=> D-erythro-3-Methylmalate + NAD+ (R00994, EC 1.1.1.85). Catalysed by 3-isopropylmalate dehydrogenase: leuB (VQP54_08070).

[Reaction sequence 10 (genes listed for only part of it)]
(1) Chorismate <=> Prephenate (R01715, EC 5.4.99.5). Catalysed by chorismate mutase: VQP54_02550; chorismate mutase / prephenate dehydratase: VQP54_11220.
(2) Prephenate => Phenylpyruvate. Prephenate <=> Phenylpyruvate + H2O + CO2 (R01373, EC 4.2.1.51). Catalysed by chorismate mutase / prephenate dehydratase: VQP54_11220.
(3) Phenylpyruvate => L-Phenylalanine. Reaction R00694.

[Reaction sequence 11 (genes listed for only part of it)]
(1) Carbamoyl phosphate + L-Ornithine => L-Citrulline. Carbamoyl phosphate + L-Ornithine <=> Orthophosphate + L-Citrulline (R01398, EC 2.1.3.3). Catalysed by ornithine carbamoyltransferase: argF (VQP54_10520).
(2) L-Citrulline + L-Aspartate => N-(L-Arginino)succinate. Reaction R01954.
(3) N-(L-Arginino)succinate => L-Arginine + Fumarate. N-(L-Arginino)succinate <=> Fumarate + L-Arginine (R01086, EC 4.3.2.1). Catalysed by argininosuccinate lyase: argH (VQP54_04695).

[Further reactions]
L-Cystathionine => L-Homocysteine. L-Cystathionine + H2O <=> L-Homocysteine + Ammonia + Pyruvate (R01286, EC 4.4.1.13). Catalysed by cysteine-S-conjugate beta-lyase: VQP54_07195.
N-Acetyl-L-glutamate => N-Acetyl-L-glutamate 5-phosphate. ATP + N-Acetyl-L-glutamate <=> ADP + N-Acetyl-L-glutamate 5-phosphate (R02649, EC 2.7.2.8). Catalysed by acetylglutamate kinase: argB (VQP54_10505).
N-Acetyl-L-glutamate 5-phosphate => N-Acetyl-L-glutamate 5-semialdehyde. N-Acetyl-L-glutamate 5-semialdehyde + Orthophosphate + NADP+ <=> N-Acetyl-L-glutamate 5-phosphate + NADPH + H+ (R03443, EC 1.2.1.38). Catalysed by N-acetyl-gamma-glutamyl-phosphate reductase: argC (VQP54_10515).
L-Threonine => 2-Oxobutanoate. L-Threonine <=> 2-Oxobutanoate + Ammonia (R00996, EC 4.3.1.19). Catalysed by threonine dehydratase: ilvA (VQP54_08015).
L-Methionine => S-Adenosyl-L-methionine. Orthophosphate + Diphosphate + S-Adenosyl-L-methionine <=> ATP + L-Methionine + H2O (R00177, EC 2.5.1.6). Catalysed by S-adenosylmethionine synthetase: metK (VQP54_00135).
1-(2-Carboxyphenylamino)-1-deoxy-D-ribulose 5-phosphate => Indoleglycerol phosphate. 1-(2-Carboxyphenylamino)-1-deoxy-D-ribulose 5-phosphate <=> Indoleglycerol phosphate + CO2 + H2O (R03508, EC 4.1.1.48). Catalysed by indole-3-glycerol phosphate synthase: trpC (VQP54_10255).
Indoleglycerol phosphate => L-Tryptophan. L-Serine + Indoleglycerol phosphate <=> L-Tryptophan + D-Glyceraldehyde 3-phosphate + H2O (R02722, EC 4.2.1.20). Catalysed by tryptophan synthase alpha chain: trpA (VQP54_10270).
D-Fructose 6-phosphate <=> D-Fructose 1,6-bisphosphate. ATP + D-Fructose 6-phosphate <=> ADP + D-Fructose 1,6-bisphosphate (R00756, EC 2.7.1.11). Catalysed by 6-phosphofructokinase 1: pfkA (VQP54_00740).
3-Phosphonooxypyruvate <=> O-Phospho-L-serine. O-Phospho-L-serine + 2-Oxoglutarate <=> 3-Phosphonooxypyruvate + L-Glutamate (R04173, EC 2.6.1.52). Catalysed by phosphoserine aminotransferase: serC (VQP54_06680).
L-Arogenate => L-Phenylalanine. L-Arogenate <=> L-Phenylalanine + H2O + CO2 (R00691, EC 4.2.1.51). Catalysed by chorismate mutase / prephenate dehydratase: VQP54_11220.
5-Phospho-alpha-D-ribose 1-diphosphate => 1-(5-Phospho-D-ribosyl)-ATP. 1-(5-Phospho-D-ribosyl)-ATP + Diphosphate <=> ATP + 5-Phospho-alpha-D-ribose 1-diphosphate (R01071, EC 2.4.2.17). Catalysed by ATP phosphoribosyltransferase: hisG (VQP54_10460).
1-(5-Phospho-D-ribosyl)-ATP => Phosphoribosyl-AMP. 1-(5-Phospho-D-ribosyl)-ATP + H2O <=> Phosphoribosyl-AMP + Diphosphate (R04035, EC 3.6.1.31). Catalysed by phosphoribosyl-AMP cyclohydrolase / phosphoribosyl-ATP pyrophosphohydrolase: hisIE (VQP54_10490).
Phosphoribosyl-AMP => 5-(5-Phospho-D-ribosylaminoformimino)-1-(5-phosphoribosyl)-imidazole-4-carboxamide. Phosphoribosyl-AMP + H2O <=> 5-(5-Phospho-D-ribosylaminoformimino)-1-(5-phosphoribosyl)-imidazole-4-carboxamide (R04037, EC 3.5.4.19). Catalysed by phosphoribosyl-AMP cyclohydrolase / phosphoribosyl-ATP pyrophosphohydrolase: hisIE.
L-Histidinol phosphate => L-Histidinol. L-Histidinol phosphate + H2O <=> L-Histidinol + Orthophosphate (R03013, EC 3.1.3.15). Catalysed by histidinol-phosphatase (PHP family): VQP54_10495, VQP54_11425.
alpha-Isopropylmalate => (2R,3S)-3-Isopropylmalate. (2R,3S)-3-Isopropylmalate <=> alpha-Isopropylmalate (R10170, EC 4.2.1.33). Catalysed by 3-isopropylmalate/(R)-2-methylmalate dehydratase large subunit: leuC; 3-isopropylmalate/(R)-2-methylmalate dehydratase small subunit: leuD.
(2R,3S)-3-Isopropylmalate => 4-Methyl-2-oxopentanoate. (2R,3S)-3-Isopropylmalate + NAD+ <=> 4-Methyl-2-oxopentanoate + CO2 + NADH + H+ (R10052, EC 1.1.1.85). Catalysed by 3-isopropylmalate dehydrogenase: leuB.
L-Glutamate => L-Glutamine. ATP + L-Glutamate + Ammonia <=> ADP + Orthophosphate + L-Glutamine (R00253, EC 6.3.1.2). Catalysed by glutamine synthetase: glnA (VQP54_05755), glnA (VQP54_06620).
Glycine <=> L-Serine. 5,10-Methylenetetrahydrofolate + Glycine + H2O <=> Tetrahydrofolate + L-Serine (R00945, EC 2.1.2.1). Catalysed by glycine hydroxymethyltransferase: glyA (VQP54_02955).
L-Serine => Pyruvate. L-Serine <=> Pyruvate + Ammonia (R00220, EC 4.3.1.19). Catalysed by threonine dehydratase: ilvA.
(S)-1-Pyrroline-5-carboxylate => L-Proline. L-Proline + NAD+ <=> (S)-1-Pyrroline-5-carboxylate + NADH + H+ (R01248, EC 1.5.1.2). Catalysed by pyrroline-5-carboxylate reductase: proC.
O-Phospho-L-serine => L-Cysteine. O-Phospho-L-serine + Hydrogen sulfide <=> L-Cysteine + Orthophosphate (R07274, EC 2.5.1.47). Catalysed by cysteine synthase: cysK.
L-Histidinol => L-Histidine. L-Histidinol + 2 NAD+ + H2O <=> L-Histidine + 2 NADH + 2 H+ (R01158, EC 1.1.1.23). Catalysed by histidinol dehydrogenase: hisD (VQP54_10465).
L-Leucine <=> 4-Methyl-2-oxopentanoate. L-Leucine + 2-Oxoglutarate <=> 4-Methyl-2-oxopentanoate + L-Glutamate (R01090, EC 2.6.1.42). Catalysed by branched-chain amino acid aminotransferase: VQP54_04070.

The pathway described above: Biosynthesis of amino acids - Ruoffia tabacinasalis
KEGG pathway rtf01230
Class: Pathway map

[Modules complete in this genome]
Lysine biosynthesis, DAP aminotransferase pathway, aspartate => lysine (M00527)
Valine/isoleucine biosynthesis, pyruvate => valine / 2-oxobutanoate => isoleucine (M00019)
Cysteine biosynthesis, serine => cysteine (M00021)
Ornithine biosynthesis, glutamate => ornithine (M00028)
Proline biosynthesis, glutamate => proline (M00015)
Isoleucine biosynthesis, threonine => 2-oxobutanoate => isoleucine (M00570)
